AGORA 1.03 Enterobacter cloacae EcWSU1: Cell wall biosynthesis
Organism: Enterobacter cloacae EcWSU1
36 reactions and 24 genes.

1. R07384
   CMP + 2 H+ + Plasmenylethanolamine ⇌ 1-Alkenyl-2-acylglycerol + CDP-ethanolamine(1-)  (cytosol)
   Genes: g.23417.CDS.641

2. Ethanolamine ammonia-lyase, EC 4.3.1.7
   Ethanolamine → acetaldehyde + Ammonium  (cytosol)
   Genes: g.23417.CDS.1926

3. Ethanolamine phosphorylase
   Ethanolamine + phosphate → (2-Aminoethyl)phosphonate + Hydrogen peroxide  (cytosol)
   Genes: g.23417.CDS.3423 or g.23417.CDS.4264

4. glucosamine-1-phosphate N-acetyltransferase, EC 2.3.1.157, 2.3.1.4
   Acetyl-CoA + D-Glucosamine 1-phosphate → N-Acetyl-D-glucosamine 1-phosphate + CoA + H+  (cytosol)
   Genes: 1045856.3.peg.4413

5. glutamine synthetase (uaaAgld), EC 6.3.1.2
   ATP + Ammonium + Undecaprenyl-diphospho-N-acetylmuramoyl-(N-acetylglucosamine)-L-alanyl-D-glutamyl-L-lysyl-D-alanyl-D-alanine → ADP + H+ + phosphate + Undecaprenyl-diphospho-N-acetylmuramoyl-(N-acetylglucosamine)-L-alanyl-D-glutaminyl-L-lysyl-D-alanyl-D-alanine  (cytosol)
   Genes: g.23417.CDS.4334

6. Hexadecanoyl(palmitoyl)-glycerol-3-phosphate O-acyltransferase
   Glycerol 3-phosphate + fa6coa,Iso-C16:0 CoA Isohexadecanoyl-CoA ⇌ 1-hexadecanoyl-sn-glycerol 3-phosphate + CoA  (cytosol)
   Genes: g.23417.CDS.754 or (g.23417.CDS.3369 and g.23417.CDS.1919)

7. phosphoglucosamine mutase, EC 5.4.2.10
   D-Glucosamine 1-phosphate ⇌ D-Glucosamine 6-phosphate  (cytosol)
   Genes: 1045856.3.peg.3871

8. Stearoyl-glycerol-3-phosphate O-acyltransferase
   Glycerol 3-phosphate + Stearoyl-CoA (n-C18:0CoA) → 1-octadecanoyl-sn-glycerol 3-phosphate + CoA  (cytosol)
   Genes: g.23417.CDS.754 or (g.23417.CDS.3369 and g.23417.CDS.1919)

9. Tetradecanoyl-CoA(myristoyl)-glycerol-3-phosphate O-acyltransferase
   Glycerol 3-phosphate + Tetradecanoyl-CoA (n-C14:0CoA) ⇌ 1-tetradecanoyl-sn-glycerol 3-phosphate + CoA  (cytosol)
   Genes: g.23417.CDS.754 or (g.23417.CDS.3369 and g.23417.CDS.1919)

10. dTDP-4-amino-4,6-dideoxy-D-glucose acetyltransferase, EC 2.3.1.210
   Acetyl-CoA + dTDP-4-amino-4,6-dideoxy-D-galactose → CoA + dTDP-4-acetamido-4,6-dideoxy-D-galactose + H+  (cytosol)
   Genes: g.23417.CDS.4250

11. DTDP-4-Dehydrorhamnose 3, 5-Epimerase, EC 5.1.3.13
   dTDP-4-dehydro-6-deoxy-alpha-D-glucose(2-) → dTDP-4-dehydro-6-deoxy-L-mannose(2-)  (cytosol)
   Genes: g.23417.CDS.2502

12. myristoyl-lipoteichoic acid synthesis (n=24), linked, N-acetylglucosamine substituted
   Myristoyllipoteichoic acid (n=24), linked, unsubstituted + 24 UDP-N-acetyl-alpha-D-glucosamine(2-) ⇌ 24 H+ + Myristoyllipoteichoic acid (n=24), linked, N-acetyl-D-glucosamine + 24 UDP  (cytosol)
   Genes: g.23417.CDS.4219

13. palmitoyl-lipoteichoic acid synthesis (n=24), linked, N-acetylglucosamine substituted
   Palmitoyllipoteichoic acid (n=24), linked, unsubstituted + 24 UDP-N-acetyl-alpha-D-glucosamine(2-) ⇌ 24 H+ + Palmitoyllipoteichoic acid (n=24), linked, N-acetyl-D-glucosamine + 24 UDP  (cytosol)
   Genes: g.23417.CDS.4219

14. stearoyl-lipoteichoic acid synthesis (n=24), linked, N-acetylglucosamine substituted
   Stearoyllipoteichoic acid (n=24), linked, unsubstituted + 24 UDP-N-acetyl-alpha-D-glucosamine(2-) ⇌ 24 H+ + Stearoyllipoteichoic acid (n=24), linked, N-acetyl-D-glucosamine + 24 UDP  (cytosol)
   Genes: g.23417.CDS.4219

15. anteisopentadecanoyl-lipoteichoic acid synthesis (n=24), linked, N-acetylglucosamine substituted
   Anteisopentadecanoyllipoteichoic acid (n=24), linked, unsubstituted + 24 UDP-N-acetyl-alpha-D-glucosamine(2-) ⇌ Anteisopentadecanoyllipoteichoic acid (n=24), linked, N-acetyl-D-glucosamine + 24 H+ + 24 UDP  (cytosol)
   Genes: g.23417.CDS.4219

16. anteisoheptadecanoyl-lipoteichoic acid synthesis (n=24), linked, N-acetylglucosamine substituted
   Anteisoheptadecanoyllipoteichoic acid (n=24), linked, unsubstituted + 24 UDP-N-acetyl-alpha-D-glucosamine(2-) ⇌ Anteisoheptadecanoyllipoteichoic acid (n=24), linked, N-acetyl-D-glucosamine + 24 H+ + 24 UDP  (cytosol)
   Genes: g.23417.CDS.4219

17. isotetradecanoyl-lipoteichoic acid synthesis (n=24), linked, N-acetylglucosamine substituted
   Isotetradecanoyllipoteichoic acid (n=24), linked, unsubstituted + 24 UDP-N-acetyl-alpha-D-glucosamine(2-) ⇌ 24 H+ + Isotetradecanoyllipoteichoic acid (n=24), linked, N-acetyl-D-glucosamine + 24 UDP  (cytosol)
   Genes: g.23417.CDS.4219

18. isopentadecanoyl-lipoteichoic acid synthesis (n=24), linked, N-acetylglucosamine substituted
   Isopentadecanoyllipoteichoic acid (n=24), linked, unsubstituted + 24 UDP-N-acetyl-alpha-D-glucosamine(2-) ⇌ 24 H+ + Isopentadecanoyllipoteichoic acid (n=24), linked, N-acetyl-D-glucosamine + 24 UDP  (cytosol)
   Genes: g.23417.CDS.4219

19. isohexadecanoyl-lipoteichoic acid synthesis (n=24), linked, N-acetylglucosamine substituted
   Isohexadecanoyllipoteichoic acid (n=24), linked, unsubstituted + 24 UDP-N-acetyl-alpha-D-glucosamine(2-) ⇌ 24 H+ + Isohexadecanoyllipoteichoic acid (n=24), linked, N-acetyl-D-glucosamine + 24 UDP  (cytosol)
   Genes: g.23417.CDS.4219

20. isoheptadecanoyl-lipoteichoic acid synthesis (n=24), linked, N-acetylglucosamine substituted
   Isoheptadecanoyllipoteichoic acid (n=24), linked, unsubstituted + 24 UDP-N-acetyl-alpha-D-glucosamine(2-) ⇌ 24 H+ + Isoheptadecanoyllipoteichoic acid (n=24), linked, N-acetyl-D-glucosamine + 24 UDP  (cytosol)
   Genes: g.23417.CDS.4219

21. UDP-N-acetylenolpyruvoylglucosamine reductase, EC 1.3.1.98
   H+ + NADPH + UDP-N-acetyl-3-O-(1-carboxyvinyl)-D-glucosamine → NADP+ + UDP-N-acetylmuramate  (cytosol)
   Genes: g.23417.CDS.4223

22. UDP-N-acetylmuramoyl-L-alanine synthetase, EC 6.3.2.8
   L-alanine + ATP + UDP-N-acetylmuramate → ADP + H+ + phosphate + UDP-N-acetylmuramoyl-L-alanine  (cytosol)
   Genes: g.23417.CDS.85

23. UDP-N-acetylmuramoyl-L-alanyl-D-glutamate synthetase, EC 6.3.2.9
   ATP + D-Glutamate + UDP-N-acetylmuramoyl-L-alanine → ADP + H+ + phosphate + UDP-N-acetylmuramoyl-L-alanyl-D-glutamate  (cytosol)
   Genes: g.23417.CDS.466

24. UDP-N-acetylmuramoyl-L-alanyl-D-glutamyl-meso-2,6-diaminopimelate synthetase, EC 6.3.2.13
   meso-2,6-Diaminoheptanedioate + ATP + UDP-N-acetylmuramoyl-L-alanyl-D-glutamate → ADP + H+ + phosphate + UDP-N-acetylmuramoyl-L-alanyl-D-gamma-glutamyl-meso-2,6-diaminopimelate  (cytosol)
   Genes: g.23417.CDS.921

25. UDP-N-acetylmuramoyl-L-alanyl-D-glutamyl-meso-2,6-diaminopimeloyl-D-alanyl-D-alanine synthetase, EC 6.3.2.10
   D-Alanyl-D-alanine + ATP + UDP-N-acetylmuramoyl-L-alanyl-D-gamma-glutamyl-meso-2,6-diaminopimelate → ADP + H+ + phosphate + UDP-N-acetylmuramoyl-L-alanyl-D-glutamyl-meso-2,6-diaminopimeloyl-D-alanyl-D-alanine  (cytosol)
   Genes: g.23417.CDS.329

26. phospho-N-acetylmuramoyl-pentapeptide-transferase (meso-2,6-diaminopimelate), EC 2.7.8.13
   Undecaprenyl phosphate + UDP-N-acetylmuramoyl-L-alanyl-D-glutamyl-meso-2,6-diaminopimeloyl-D-alanyl-D-alanine → Undecaprenyl-diphospho-N-acetylmuramoyl-L-alanyl-D-glutamyl-meso-2,6-diaminopimeloyl-D-alanyl-D-alanine + UMP  (cytosol)
   Genes: g.23417.CDS.641

27. UDP-N-acetylglucosamine-N-acetylmuramyl-(pentapeptide)pyrophosphoryl-undecaprenol N-acetylglucosamine transferase, EC 2.4.1.227
   UDP-N-acetyl-alpha-D-glucosamine(2-) + Undecaprenyl-diphospho-N-acetylmuramoyl-L-alanyl-D-glutamyl-meso-2,6-diaminopimeloyl-D-alanyl-D-alanine → H+ + Undecaprenyl-diphospho-N-acetylmuramoyl-(N-acetylglucosamine)-L-ala-D-glu-meso-2,6-diaminopimeloyl-D-ala-D-ala + UDP  (cytosol)
   Genes: g.23417.CDS.192

28. glutamine synthetase (uaagmda), EC 6.3.1.2
   ATP + Ammonium + Undecaprenyl-diphospho-N-acetylmuramoyl-(N-acetylglucosamine)-L-ala-D-glu-meso-2,6-diaminopimeloyl-D-ala-D-ala → ADP + H+ + phosphate + Undecaprenyl-diphospho-N-acetylmuramoyl-(N-acetylglucosamine)-L-alanyl-D-glutaminyl-meso-2,6-diaminopimeloyl-D-alanyl-D-alanine  (cytosol)
   Genes: g.23417.CDS.4334

29. Peptidoglycan subunit synthesis
   Peptidoglycan polymer (n-1 subunits) + H+ + Undecaprenyl-diphospho-N-acetylmuramoyl-(N-acetylglucosamine)-L-ala-D-glu-meso-2,6-diaminopimeloyl-D-ala-D-ala → Peptidoglycan polymer (n subunits) + CO2 + Undecaprenyl diphosphate  (cytosol)
   Genes: g.23417.CDS.505 or g.23417.CDS.4458

30. undecaprenyl-diphosphatase
   H2O + Undecaprenyl diphosphate → H+ + phosphate + Undecaprenyl phosphate  (cytosol)
   Genes: g.23417.CDS.3665

31. UDP-N-acetylglucosamine:undecaprenylphosphate N-acetylglucosamine -1-phosphate transferase
   UDP-N-acetyl-alpha-D-glucosamine(2-) + Undecaprenyl phosphate → UMP + Undecaprenyl diphospho N-acetyl-glucosamine  (cytosol)
   Genes: g.23417.CDS.4219

32. phospho-N-acetylmuramoyl-pentapeptide-transferase (gamma-glutamate), EC 2.7.8.13
   UDP-N-acetylmuramoyl-L-alanyl-gamma-D-glutamyl-L-lysyl-D-alanyl-D-alanine + Undecaprenyl phosphate → Undecaprenyl-diphospho-N-acetylmuramoyl-L-alanyl-gamma-D-glutamyl-L-lysyl-D-alanyl-D-alanine + UMP  (cytosol)
   Genes: g.23417.CDS.641

33. UDP-N-acetylglucosamine-N-acetylmuramyl-(pentapeptide)pyrophosphoryl-undecaprenol N-acetylglucosamine transferase, EC 2.4.1.227
   Undecaprenyl-diphospho-N-acetylmuramoyl-L-alanyl-gamma-D-glutamyl-L-lysyl-D-alanyl-D-alanine + UDP-N-acetyl-alpha-D-glucosamine(2-) → H+ + Undecaprenyl-diphospho-N-acetylmuramoyl-(N-acetylglucosamine)-L-alanyl-gamma-D-glutamyl-L-lysyl-D-alanyl-D-alanine + UDP  (cytosol)
   Genes: g.23417.CDS.192

34. glutamine synthetase (uaaGgla), EC 6.3.1.2, 6.3.5.-
   ATP + Ammonium + Undecaprenyl-diphospho-N-acetylmuramoyl-(N-acetylglucosamine)-L-alanyl-gamma-D-glutamyl-L-lysyl-D-alanyl-D-alanine → ADP + H+ + phosphate + Undecaprenyl-diphospho-N-acetylmuramoyl-(N-acetylglucosamine)-L-alanyl-D-isoglutaminyl-L-lysyl-D-alanyl-D-alanine  (cytosol)
   Genes: g.23417.CDS.4334

35. Undecaprenyl diphosphate synthase, EC 2.5.1, 2.5.1.31, 2.5.1.
   Farnesyl diphosphate + 8 Isopentenyl diphosphate → 8 Diphosphate + Undecaprenyl diphosphate  (cytosol)
   Genes: g.23417.CDS.960

36. URFGTT, EC 2.1.1.163, 2.1.1.201
   2-Octaprenyl-6-methoxy-1,4-benzoquinone + S-Adenosyl-L-methionine → 2-Octaprenyl-3-methyl-6-methoxy-1,4-benzoquinone + S-Adenosyl-L-homocysteine + H+  (cytosol)
   Genes: g.23417.CDS.4171

Genes: g.23417.CDS.4219, g.23417.CDS.641, g.23417.CDS.1926, g.23417.CDS.3423, g.23417.CDS.4264, 1045856.3.peg.4413, g.23417.CDS.4334, g.23417.CDS.754, g.23417.CDS.3369, g.23417.CDS.1919, g.23417.CDS.505, g.23417.CDS.4458, 1045856.3.peg.3871, g.23417.CDS.4250, g.23417.CDS.2502, g.23417.CDS.921, g.23417.CDS.192, g.23417.CDS.466, g.23417.CDS.85, g.23417.CDS.4223, g.23417.CDS.3665, g.23417.CDS.960, g.23417.CDS.329, g.23417.CDS.4171